SRR9206456.asm1 (Gibbons-Lab/2021_microbiome_course_data): genome-scale metabolic model of an organism or community that the file does not name
File SRR9206456.asm1.xml.gz in the GitHub repository Gibbons-Lab/2021_microbiome_course_data.
Description: This model was built with CarveMe version 1.5.1

The model has 2003 reactions, 1245 metabolites and 519 genes. Metabolites by compartment: cytosol 832, periplasm 215, extracellular space 198.
The model file names no subsystems; reactions are grouped by the subsystem or pathway that their identifiers have in BiGG, VMH, KEGG or MetaCyc, so a group may be only a fragment of its pathway.

Subsystems (reactions, genes):
- Exchange and demand reactions: 191, 0
- Transport, Inner Membrane: 153, 46
- Transport: 104, 55
- Nucleotide Salvage Pathway: 102, 45
- Alternate Carbon Metabolism: 94, 75
- Glycerophospholipid metabolism: 94, 12
- Cofactor and Prosthetic Group Biosynthesis: 90, 77
- PHAs Metabolism: 70, 3
- Transport, Outer Membrane Porin: 66, 2
- Inorganic Ion Transport and Metabolism: 51, 35
- Cell Envelope Biosynthesis: 46, 28
- Nucleotide Metabolism: 46, 18
- Transport, extracellular: 32, 20
- Amino Acid Metabolism: 30, 20
- Glycolysis / Gluconeogenesis: 29, 36
- Purine and Pyrimidine Biosynthesis: 28, 28
- Reactions with no subsystem: 27, 21
- Arginine and proline metabolism: 26, 21
- Murein Recycling: 23, 10
- Methionine Metabolism: 23, 12
- Oxidative Phosphorylation: 23, 26
- Transport, Outer Membrane: 22, 7
- Histidine metabolism: 21, 15
- Pyruvate metabolism: 20, 24
- Valine, leucine, and isoleucine metabolism: 20, 15
- Pyrimidine metabolism: 19, 5
- Tyrosine, Tryptophan, and Phenylalanine Metabolism: 18, 16
- Butanoate metabolism: 17, 11
- Membrane Lipid Metabolism: 16, 9
- Folate Metabolism: 16, 15
- Transport, solvent extrusion: 16, 7
- Threonine and Lysine Metabolism: 16, 21
- Fatty Acid Metabolism: 16, 6
- Cysteine Metabolism: 15, 15
- Cofactor and Prosthetic Group Metabolism: 15, 19
- Glycine and Serine Metabolism: 14, 15
- Amino acids and related molecules: 13, 12
- Citric Acid Cycle: 12, 12
- Pentose phosphate pathway: 12, 10
- Xenobiotic tolerance: 11, 3
- Nucleotides and nucleic acids: 10, 6
- ATP-driven transport: 10, 4
- Starch and sucrose metabolism: 10, 11
- Alanine and Aspartate Metabolism: 9, 10
- Central Metabolism: 8, 12
- Purine metabolism: 8, 5
- Polyprenyl Metabolism: 8, 4
- Glutamate metabolism: 8, 10
- Murein Biosynthesis: 8, 5
- Metabolite Repair: 8, 1
- Lysine biosynthesis: 7, 6
- Glycine, serine and threonine metabolism: 7, 9
- NAD Metabolism: 7, 6
- Lipid Metabolism: 7, 4
- Fructose and mannose metabolism: 6, 4
- Carbohydrates and related molecules: 6, 4
- Folate biosynthesis: 6, 3
- Valine, leucine and isoleucine degradation: 6, 3
- Iron uptake and metabolism: 6, 4
- Lipids: 5, 6
- Fatty Acid Degradation: 5, 6
- Nucleotides: 5, 2
- Transport, ABC system: 5, 5
- Nitrogen metabolism: 5, 4
- Methylglyoxal Metabolism: 5, 6
- Aromatic Compound degradation: 5, 2
- Fatty acid activation: 5, 5
- Anaplerotic Reactions: 5, 5
- Propanoate metabolism: 4, 2
- Selenoamino acid metabolism: 4, 3
- Energy Production and Conversion: 4, 3
- Alginate biosynthesis: 4, 2
- Pyrimidine catabolism: 4, 2
- Heavy Metal Tolerance: 4, 2
- Redox Metabolism: 4, 4
- Galactose metabolism: 4, 3
- Glyoxylate and dicarboxylate metabolism: 4, 4
- Fatty acid synthesis: 4, 6
- Terpenoid backbone biosynthesis: 4, 3
- Xylan Metabolism: 4, 2
- Carbohydrate Metabolism: 3, 2
- Pentose and glucuronate interconversions: 3, 2
- Amino acid metabolism: Valine, Leucine and Isoleucine biosynthesis: 3, 2
- Riboflavin metabolism: 3, 4
- Purine metabolism (De novo): 3, 4
- Sulfur metabolism: 3, 1
- Phenylalanine, tyrosine and tryptophan biosynthesis: 3, 2
- Nicotinate and nicotinamide metabolism: 3, 1
- Secondary transporters: 3, 3
- Alternate Carbon and Nitrogen source, D Amino acids Metabolism: 3, 1
- One carbon pool by folate: 3, 5
- Stickland Reaction: 3, 2
- Channel-type facilitator: 3, 6
- Cell Wall/Membrane/Envelope Metabolism: 3, 3
- TCA cycle: 3, 5
- Pantothenate and CoA biosynthesis: 2, 2
- Transport of unknown mechanism: 2, 0
- beta-Alanine metabolism: 2, 3
- ROS Detoxification: 2, 3
- Energy Metabolism: 2, 3
- Glucan Metabolism: 2, 2
- Mannan Metabolism: 2, 1
- Biomass and maintenance functions: 2, 2
- Gluconeogenesis: 2, 1
- Aminosugar metabolism: 2, 3
- Alternate Carbon: 1, 1
- Urea cycle and metabolism of amino groups: 1, 0
- PHB byosynthesis: 1, 1
- Aminosugars metabolism: 1, 0
- Alternate Carbon, Butanediol Metabolism: 1, 1
- Amino acid metabolism: Cysteine and Methionine metabolism: 1, 1
- IMP Biosynthesis: 1, 2
- Glycerolipid metabolism: 1, 3
- Ubiquinone Biosynthesis: 1, 1
- Cofactor and Prosthetic Group Biosynthesis, Pantothenate and CoA Biosynthesis: 1, 1
- Urea cycle/amino group metabolism: 1, 1
- Cell Envelope Biosynthesis, Cellulose Metabolism: 1, 1
- Other Amino Acid Metabolism: 1, 2
- Other function: 1, 1
- Membrane bioenergetics: 1, 2
- Cholesterol metabolism: 1, 3
- Alternate Carbon, Ascorbate and Aldarate Metabolism: 1, 0
- Putative Transporters: 1, 1
- Glyoxylate Metabolism: 1, 1
- Photorespiration/Glyoxylate Degredation: 1, 1
- Glutathione metabolism: 1, 2
- Teichoic acid biosynthesis: 1, 1
- Sulfite metabolism: 1, 0
- Citrate cycle (TCA cycle): 1, 1
- Fatty acid elongation: 1, 5
- Laminarine Metabolism: 1, 2
- Lysine metabolism: 1, 1
- Cofactor and Prosthetic Group Biosynthesis, Terpenoid backbone biosynthesis: 1, 1
- Inositol phosphate metabolism: 1, 0
- Cofactor biosynthesis: Folate biosynthesis: 1, 2
- Other: 1, 0
- Nitrite metabolism: 1, 1
- Ubiquinone and other terpenoid-quinone biosynthesis: 1, 0
- Vitamin B6 metabolism: 1, 0
- Aromatic Compounds Degradation, Phenylacetyl CoA Catabolom: 1, 0
- Vitamins and Cofactor Biosynthesis: 1, 1
- CoA Biosynthesis: 1, 1
- Translation: 1, 1
- PEP-dependent transporter: 1, 1
- Glycogen and sucrose metabolism: 1, 1
- Thiamine metabolism: 1, 0
- Tryptophan metabolism: 1, 2
- Peptidoglycan Metabolism: 1, 1

Biomass reaction Biomass reaction: 0.000223 10-Formyltetrahydrofolate + 0.513689 L-Alanine + 0.000223 S-Adenosyl-L-methionine + 0.295792 L-Arginine + 0.241055 L-Asparagine + 0.241055 L-Aspartate + 54.1248 ATP + 0.005205 Calcium + 0.005205 Chloride + 0.000576 Coenzyme A + 0.0001 Co2+ + 0.133508 CTP + 0.000709 Copper + 0.09158 L-Cysteine + 0.026166 DATP + 0.027017 DCTP + 0.027017 DGTP + 0.026166 DTTP + 0.000223 Flavin adenine dinucleotide oxidized + 0.006715 Fe2+ + 0.007808 Iron (Fe3+) + 0.26316 L-Glutamine + 0.26316 L-Glutamate + 0.612638 Glycine + 0.215096 GTP + 48.6015 H2O + 0.094738 L-Histidine + 0.290529 L-Isoleucine + 0.195193 Potassium + 0.450531 L-Leucine + 0.343161 L-Lysine + 0.153686 L-Methionine + 0.008675 Magnesium + 0.000223 5,10-Methylenetetrahydrofolate + 0.000691 Manganese + 0.0001 Menaquinol 8 + 0.001831 Nicotinamide adenine dinucleotide + 0.000447 Nicotinamide adenine dinucleotide phosphate + 0.185265 L-Phenylalanine + 0.221055 L-Proline + 0.000223 Pyridoxal 5'-phosphate + 0.000223 Riboflavin C17H20N4O6 + 0.215792 L-Serine + 0.004338 Sulfate + 0.000223 5,6,7,8-Tetrahydrofolate + 0.000223 Thiamine diphosphate + 0.253687 L-Threonine + 0.056843 L-Tryptophan + 0.137896 L-Tyrosine + 0.1 Undecaprenyl-diphospho-N-acetylmuramoyl-(N-acetylglucosamine)-L-ala-D-glu-meso-2,6-diaminopimeloyl-D-ala-D-ala + 0.144104 UTP + 0.423162 L-Valine + 0.000341 Zinc => 53.95 ADP + 53.95 H+ + 53.9457 Phosphate + 0.773903 Diphosphate